One subsystem of SRR9205686.asm1 (Gibbons-Lab/2021_microbiome_course_data), a genome-scale metabolic model of an organism or community that the file does not name: 14 reactions and 16 genes.
The model file names no subsystems; reactions are grouped by the subsystem or pathway that their identifiers have in BiGG, VMH, KEGG or MetaCyc, so a group may be only a fragment of its pathway.

reaction | equation | compartment | EC | gene rule | PMID
(S)-alpha-hydroxyglutarate dehydrogenase | (S)-2-Hydroxyglutarate + Nicotinamide adenine dinucleotide ⇌ 2-Oxoglutarate + H+ + Nicotinamide adenine dinucleotide - reduced | cytosol | 1.1.1.272, 1.1.1.399 | k141_84_101 | -
D-serine dehydrogenase | Nicotinamide adenine dinucleotide phosphate + D-Serine ⇌ 2-Aminomalonate semialdehyde + H+ + Nicotinamide adenine dinucleotide phosphate - reduced | cytosol | - | k141_4_56 | -
L-serine dehydrogenase | Nicotinamide adenine dinucleotide phosphate + L-Serine ⇌ 2-Aminomalonate semialdehyde + H+ + Nicotinamide adenine dinucleotide phosphate - reduced | cytosol | 1.1.1.276 | k141_4_56 | -
Glycerate kinase | ATP + (R)-Glycerate → D-Glycerate 2-phosphate + ADP + H+ | cytosol | 2.7.1.165, 2.7.1.31 | k141_62_294 | -
Homoserine dehydrogenase  NADH   irreversible | L-Aspartate 4-semialdehyde + H+ + Nicotinamide adenine dinucleotide - reduced → L-Homoserine + Nicotinamide adenine dinucleotide | cytosol | 1.1.1.3 | k141_56_39 | -
Phosphoglycerate dehydrogenase | 3-Phospho-D-glycerate + Nicotinamide adenine dinucleotide → 3-Phosphohydroxypyruvate + H+ + Nicotinamide adenine dinucleotide - reduced | cytosol | 1.1.1.95 | k141_15_296 or k141_44_64 or k141_84_101 or k141_9_204 | -
Phosphoserine transaminase | 3-Phosphohydroxypyruvate + L-Glutamate → 2-Oxoglutarate + O-Phospho-L-serine | cytosol | 2.6.1.52 | k141_9_205 | -
Phosphoserine phosphatase (L-serine) | H2O + O-Phospho-L-serine → Phosphate + L-Serine | cytosol | 3.1.3.3 | k141_63_2 | -
Glycine hydroxymethyltransferase, reversible | L-Serine + 5,6,7,8-Tetrahydrofolate ⇌ Glycine + H2O + 5,10-Methylenetetrahydrofolate | cytosol | 2.1.2.1 | k141_9_161 | -
Glycine C-acetyltransferase | Acetyl-CoA + Glycine ⇌ L-2-Amino-3-oxobutanoate + Coenzyme A | cytosol | 2.3.1.29, 2.3.1.37 | k141_55_29 | -
L-serine deaminase | L-Serine → Ammonium + Pyruvate | cytosol | 4.3.1.15, 4.3.1.17, 4.3.1.19 | k141_58_19 or k141_77_149 | -
Phospho-L-serine phosphatase (periplasmic) | H2O + O-Phospho-L-serine → Phosphate + L-Serine | periplasm | 3.1.3.3 | k141_50_73 | -
D-serine deaminase | D-Serine → Ammonium + Pyruvate | cytosol | 4.3.1.18 | k141_77_149 | -
L-threonine dehydrogenase | Nicotinamide adenine dinucleotide + L-Threonine → L-2-Amino-3-oxobutanoate + H+ + Nicotinamide adenine dinucleotide - reduced | cytosol | 1.1.1.103 | k141_55_28 or k141_84_142 | -

Subsystem: Glycine and Serine Metabolism